A KEGG organism pathway
Organism: Tunturiibacter gelidiferens (Prokaryotes > Bacteria > Acidobacteriota > Tunturiibacter)
Genes are placed on KEGG's reference pathway by orthology. The organism may not use every step.
Only part of this genome's gene assignments is listed here.

## Reaction sequence 1
Step 1: IMP => Xanthosine 5'-phosphate. IMP + NAD+ + H2O <=> Xanthosine 5'-phosphate + NADH + H+ (R01130, EC 1.1.1.205). Catalysed by IMP dehydrogenase: guaB (RBB81_22050).
Step 2: Xanthosine 5'-phosphate => GMP. ATP + Xanthosine 5'-phosphate + Ammonia <=> AMP + Diphosphate + GMP (R01230, EC 6.3.5.2). Catalysed by GMP synthase (glutamine-hydrolysing): guaA (RBB81_23085). Alternatively: ATP + Xanthosine 5'-phosphate + L-Glutamine + H2O <=> AMP + Diphosphate + GMP + L-Glutamate (R01231, EC 6.3.5.2). Catalysed by GMP synthase (glutamine-hydrolysing): guaA.
Step 3: GMP <=> GDP. ATP + GMP <=> ADP + GDP (R00332, EC 2.7.4.8). Catalysed by guanylate kinase: gmk (RBB81_09985).
Step 4: GDP <=> GTP. ATP + GDP <=> ADP + GTP (R00330, EC 2.7.4.6). Catalysed by nucleoside-diphosphate kinase: ndk (RBB81_00585).

## Reaction sequence 2 (genes listed for only part of it)
Step 1: IMP => N6-(1,2-Dicarboxyethyl)-AMP. Reaction R01135.
Step 2: N6-(1,2-Dicarboxyethyl)-AMP => AMP. N6-(1,2-Dicarboxyethyl)-AMP <=> Fumarate + AMP (R01083, EC 4.3.2.2). Catalysed by adenylosuccinate lyase: purB (RBB81_11430).
Step 3: AMP <=> ADP. Reaction R00127 or R00333.
Step 4: ADP <=> ATP. ATP + NDP <=> ADP + Nucleoside triphosphate (R00331, EC 2.7.4.6). Catalysed by nucleoside-diphosphate kinase: ndk.

## Reaction sequence 3 (genes listed for only part of it)
Step 1: ADP => dADP. Reaction R02017.
Step 2: dADP <=> dATP. ATP + dADP <=> ADP + dATP (R01137, EC 2.7.4.6). Catalysed by nucleoside-diphosphate kinase: ndk.
Step 3: New starting compound: GDP => dGDP. Reaction R02019.
Step 4: dGDP <=> dGTP. ATP + dGDP <=> ADP + dGTP (R01857, EC 2.7.4.6). Catalysed by nucleoside-diphosphate kinase: ndk.
Step 5: New starting compound: CDP => dCDP. Reaction R02024.
Step 6: dCDP <=> dCTP. ATP + dCDP <=> ADP + dCTP (R02326, EC 2.7.4.6). Catalysed by nucleoside-diphosphate kinase: ndk.
Step 7: New starting compound: UDP <=> dUDP. Reaction R02018.
Step 8: dUDP <=> dUTP. ATP + dUDP <=> ADP + dUTP (R02331, EC 2.7.4.6). Catalysed by nucleoside-diphosphate kinase: ndk.

## Reaction sequence 4 (genes listed for only part of it)
Step 1: UDP <=> dUDP. Reaction R02018.
Step 2: dUDP <=> dUTP. Reaction R02331 (ndk), as in step 8 of reaction sequence 3.
Step 3: dUTP => dUMP. dUTP + H2O <=> dUMP + Diphosphate (R02100, EC 3.6.1.23). Catalysed by dUTP diphosphatase: dut (RBB81_03555).
Step 4: dUMP => dTMP. Reaction R02101 or R06613.
Step 5: dTMP => dTDP. ATP + dTMP <=> ADP + dTDP (R02094, EC 2.7.4.9). Catalysed by dTMP kinase: tmk (RBB81_15340).
Step 6: dTDP <=> dTTP. ATP + dTDP <=> ADP + dTTP (R02093, EC 2.7.4.6). Catalysed by nucleoside-diphosphate kinase: ndk.

## Reaction sequence 5 (genes listed for only part of it)
Step 1: UMP <=> UDP. ATP + UMP <=> ADP + UDP (R00158, EC 2.7.4.22). Catalysed by uridylate kinase: pyrH (RBB81_08170).
Step 2: UDP <=> UTP. ATP + UDP <=> ADP + UTP (R00156, EC 2.7.4.6). Catalysed by nucleoside-diphosphate kinase: ndk.
Step 3: UTP => CTP. Reaction R00571 or R00573.
Step 4: CTP <=> CDP. ATP + CDP <=> ADP + CTP (R00570, EC 2.7.4.6). Catalysed by nucleoside-diphosphate kinase: ndk.

## Further reactions
  Adenosine => Inosine. Adenosine + H2O <=> Inosine + Ammonia (R01560, EC 3.5.4.4). Catalysed by adenosine deaminase: RBB81_03000; purine-nucleoside/S-methyl-5'-thioadenosine phosphorylase / adenosine deaminase: pgeF (RBB81_11040).
  Inosine <=> Hypoxanthine. Inosine + Orthophosphate <=> Hypoxanthine + alpha-D-Ribose 1-phosphate (R01863, EC 2.4.2.1). Catalysed by purine-nucleoside/S-methyl-5'-thioadenosine phosphorylase / adenosine deaminase: pgeF.
  Hypoxanthine => Xanthine. Hypoxanthine + NAD+ + H2O <=> Xanthine + NADH + H+ (R01768, EC 1.17.1.4). Catalysed by xanthine dehydrogenase YagS FAD-binding subunit: RBB81_12275, RBB81_15480.
  Guanosine <=> Guanine. Guanosine + Orthophosphate <=> Guanine + alpha-D-Ribose 1-phosphate (R02147, EC 2.4.2.1). Catalysed by purine-nucleoside/S-methyl-5'-thioadenosine phosphorylase / adenosine deaminase: pgeF.
  Hypoxanthine => IMP. IMP + Diphosphate <=> Hypoxanthine + 5-Phospho-alpha-D-ribose 1-diphosphate (R01132, EC 2.4.2.8). Catalysed by hypoxanthine phosphoribosyltransferase: hpt (RBB81_15200).
  dGTP => Deoxyguanosine. dGTP + H2O <=> Deoxyguanosine + Triphosphate (R01856, EC 3.1.5.1). Catalysed by dGTPase: dgt (RBB81_18655).
  Guanine => GMP. GMP + Diphosphate <=> Guanine + 5-Phospho-alpha-D-ribose 1-diphosphate (R01229, EC 2.4.2.8). Catalysed by hypoxanthine phosphoribosyltransferase: hpt.
  dGMP <=> dGDP. ATP + dGMP <=> ADP + dGDP (R02090, EC 2.7.4.8). Catalysed by guanylate kinase: gmk.
  Cytosine => Uracil. Cytosine + H2O <=> Uracil + Ammonia (R00974, EC 3.5.4.1). Catalysed by cytosine/creatinine deaminase: RBB81_06690.
  Uracil => UMP. UMP + Diphosphate <=> Uracil + 5-Phospho-alpha-D-ribose 1-diphosphate (R00966, EC 2.4.2.9). Catalysed by pyrimidine operon attenuation protein / uracil phosphoribosyltransferase: pyrR (RBB81_06595).
  CMP <=> CDP. ATP + CMP <=> ADP + CDP (R00512, EC 2.7.4.25). Catalysed by CMP/dCMP kinase: cmk (RBB81_20210).
  Cytidine => Uridine. Cytidine + H2O <=> Uridine + Ammonia (R01878, EC 3.5.4.5). Catalysed by cytidine deaminase: RBB81_18415.
  dUMP => dUDP. ATP + dUMP <=> ADP + dUDP (R02098, EC 2.7.4.9). Catalysed by dTMP kinase: tmk.
  dCMP <=> dCDP. ATP + dCMP <=> ADP + dCDP (R01665, EC 2.7.4.25). Catalysed by CMP/dCMP kinase: cmk.
  Deoxycytidine => Deoxyuridine. Deoxycytidine + H2O <=> Deoxyuridine + Ammonia (R02485, EC 3.5.4.5). Catalysed by cytidine deaminase: RBB81_18415.
  dCTP => dUTP. dCTP + H2O <=> dUTP + Ammonia (R02325, EC 3.5.4.13). Catalysed by dCTP deaminase: dcd (RBB81_10025).
  dTTP => dTMP. dTTP + H2O <=> dTMP + Diphosphate (R11323, EC 3.6.1.9). Catalysed by nucleoside triphosphate diphosphatase: mazG (RBB81_12085).
  Adenosine <=> Adenine. Adenosine + Orthophosphate <=> Adenine + alpha-D-Ribose 1-phosphate (R01561, EC 2.4.2.1). Catalysed by purine-nucleoside/S-methyl-5'-thioadenosine phosphorylase / adenosine deaminase: pgeF.
  Xanthine => Xanthosine 5'-phosphate. Xanthosine 5'-phosphate + Diphosphate <=> Xanthine + 5-Phospho-alpha-D-ribose 1-diphosphate (R02142, EC 2.4.2.8). Catalysed by hypoxanthine phosphoribosyltransferase: hpt.
  ATP => AMP. ATP + H2O <=> AMP + Diphosphate (R00087, EC 3.6.1.9). Catalysed by nucleoside triphosphate diphosphatase: mazG.
  GTP => GMP. GTP + H2O <=> GMP + Diphosphate (R00426, EC 3.6.1.9). Catalysed by nucleoside triphosphate diphosphatase: mazG.
  UTP => UMP. UTP + H2O <=> UMP + Diphosphate (R00662, EC 3.6.1.9). Catalysed by nucleoside triphosphate diphosphatase: mazG.
  CTP => CMP. CTP + H2O <=> CMP + Diphosphate (R00515, EC 3.6.1.9). Catalysed by nucleoside triphosphate diphosphatase: mazG.
  dIDP <=> dITP. ATP + dIDP <=> ADP + dITP (R03530, EC 2.7.4.6). Catalysed by nucleoside-diphosphate kinase: ndk.
  IDP <=> ITP. ATP + IDP <=> ADP + ITP (R00722, EC 2.7.4.6). Catalysed by nucleoside-diphosphate kinase: ndk.
  Deoxyadenosine => Deoxyinosine. Deoxyadenosine + H2O <=> Deoxyinosine + Ammonia (R02556, EC 3.5.4.4). Catalysed by adenosine deaminase: RBB81_03000.

Name of this pathway: Nucleotide metabolism - Tunturiibacter gelidiferens
KEGG pathway tgi01232
Class: Pathway map

## Modules complete in this genome
  Adenine ribonucleotide biosynthesis, IMP => ADP,ATP (M00049)
  Guanine ribonucleotide biosynthesis, IMP => GDP,GTP (M00050)
